A KEGG organism pathway
Organism: Fusobacterium vincentii 3_1_36A2 (Prokaryotes > Bacteria > Fusobacteriota > Fusobacterium)
Derived from the reference map by orthology, which does not show that the pathway is active here.

Reaction sequence 1 (genes listed for only part of it)
Step 1: Phosphoenolpyruvate + D-Erythrose 4-phosphate => 2-Dehydro-3-deoxy-D-arabino-heptonate 7-phosphate. Phosphoenolpyruvate + D-Erythrose 4-phosphate + H2O <=> 2-Dehydro-3-deoxy-D-arabino-heptonate 7-phosphate + Orthophosphate (R01826, EC 2.5.1.54). Catalysed by 3-deoxy-7-phosphoheptulonate synthase: HMPREF0946_01724.
Step 2: 2-Dehydro-3-deoxy-D-arabino-heptonate 7-phosphate => 3-Dehydroquinate. Reaction R03083. No gene is listed for this step.
Step 3: 3-Dehydroquinate => 3-Dehydroshikimate. 3-Dehydroquinate <=> 3-Dehydroshikimate + H2O (R03084, EC 4.2.1.10). Catalysed by 3-dehydroquinate dehydratase II: HMPREF0946_01903.
Step 4: 3-Dehydroshikimate => Shikimate. Reaction R02413. No gene is listed for this step.
Step 5: Shikimate => Shikimate 3-phosphate. ATP + Shikimate <=> ADP + Shikimate 3-phosphate (R02412, EC 2.7.1.71). Catalysed by shikimate kinase: HMPREF0946_00301.
Step 6: Shikimate 3-phosphate => 5-O-(1-Carboxyvinyl)-3-phosphoshikimate. Phosphoenolpyruvate + Shikimate 3-phosphate <=> Orthophosphate + 5-O-(1-Carboxyvinyl)-3-phosphoshikimate (R03460, EC 2.5.1.19). Catalysed by 3-phosphoshikimate 1-carboxyvinyltransferase: HMPREF0946_00404.
Step 7: 5-O-(1-Carboxyvinyl)-3-phosphoshikimate => Chorismate. 5-O-(1-Carboxyvinyl)-3-phosphoshikimate <=> Chorismate + Orthophosphate (R01714, EC 4.2.3.5). Catalysed by chorismate synthase: HMPREF0946_00405.

Reaction sequence 2 (genes listed for only part of it)
Step 1: Glycerone phosphate <=> D-Glyceraldehyde 3-phosphate. D-Glyceraldehyde 3-phosphate <=> Glycerone phosphate (R01015, EC 5.3.1.1). Catalysed by triosephosphate isomerase (TIM): HMPREF0946_02011.
Step 2: D-Glyceraldehyde 3-phosphate <=> 3-Phospho-D-glyceroyl phosphate. D-Glyceraldehyde 3-phosphate + Orthophosphate + NAD+ <=> 3-Phospho-D-glyceroyl phosphate + NADH + H+ (R01061, EC 1.2.1.12). Catalysed by glyceraldehyde 3-phosphate dehydrogenase (phosphorylating): HMPREF0946_00632.
Step 3: 3-Phospho-D-glyceroyl phosphate <=> 3-Phospho-D-glycerate. ATP + 3-Phospho-D-glycerate <=> ADP + 3-Phospho-D-glyceroyl phosphate (R01512, EC 2.7.2.3). Catalysed by phosphoglycerate kinase: HMPREF0946_00631.
Step 4: 3-Phospho-D-glycerate <=> 2-Phospho-D-glycerate. 2-Phospho-D-glycerate <=> 3-Phospho-D-glycerate (R01518, EC 5.4.2.11). Catalysed by 2,3-bisphosphoglycerate-dependent phosphoglycerate mutase: HMPREF0946_00215.
Step 5: 2-Phospho-D-glycerate <=> Phosphoenolpyruvate. Reaction R00658. No gene is listed for this step.
Step 6: Phosphoenolpyruvate => Pyruvate. ATP + Pyruvate <=> ADP + Phosphoenolpyruvate (R00200, EC 2.7.1.40). Catalysed by pyruvate kinase: HMPREF0946_02061.

Reaction sequence 3 (genes listed for only part of it)
Step 1: D-Fructose 6-phosphate + D-Glyceraldehyde 3-phosphate <=> D-Erythrose 4-phosphate + D-Xylulose 5-phosphate (R01067, EC 2.2.1.1). Catalysed by transketolase: HMPREF0946_01021, HMPREF0946_01022.
Step 2: D-Erythrose 4-phosphate + D-Fructose 6-phosphate <=> Sedoheptulose 7-phosphate + D-Glyceraldehyde 3-phosphate. Reaction R08575. No gene is listed for this step.
Step 3: Sedoheptulose 7-phosphate + D-Glyceraldehyde 3-phosphate <=> D-Ribose 5-phosphate + D-Xylulose 5-phosphate (R01641, EC 2.2.1.1). Catalysed by transketolase: HMPREF0946_01021, HMPREF0946_01022.
Step 4: D-Xylulose 5-phosphate <=> D-Ribulose 5-phosphate. D-Ribulose 5-phosphate <=> D-Xylulose 5-phosphate (R01529, EC 5.1.3.1). Catalysed by ribulose-phosphate 3-epimerase: HMPREF0946_00167.
Step 5: D-Ribulose 5-phosphate <=> D-Ribose 5-phosphate. D-Ribose 5-phosphate <=> D-Ribulose 5-phosphate (R01056, EC 5.3.1.6). Catalysed by ribose 5-phosphate isomerase B: HMPREF0946_01622.

Reaction sequence 4 (genes listed for only part of it)
Step 1: Chorismate <=> Prephenate (R01715, EC 5.4.99.5). Catalysed by chorismate mutase: HMPREF0946_01177.
Step 2: Prephenate => Phenylpyruvate. Reaction R01373. No gene is listed for this step.
Step 3: Phenylpyruvate => L-Phenylalanine. L-Phenylalanine + 2-Oxoglutarate <=> Phenylpyruvate + L-Glutamate (R00694, EC 2.6.1.1, 2.6.1.57). Catalysed by aspartate aminotransferase: HMPREF0946_00599; aromatic-amino-acid transaminase: HMPREF0946_00904.

Further reactions
- (R)-2,3-Dihydroxy-3-methylbutanoate => 3-Methyl-2-oxobutanoic acid. (R)-2,3-Dihydroxy-3-methylbutanoate <=> 3-Methyl-2-oxobutanoic acid + H2O (R04441, EC 4.2.1.9). Catalysed by dihydroxy-acid dehydratase: HMPREF0946_01347.
- (R)-2,3-Dihydroxy-3-methylpentanoate => (S)-3-Methyl-2-oxopentanoic acid. (R)-2,3-Dihydroxy-3-methylpentanoate <=> (S)-3-Methyl-2-oxopentanoic acid + H2O (R05070, EC 4.2.1.9). Catalysed by dihydroxy-acid dehydratase: HMPREF0946_01347.
- N-Succinyl-LL-2,6-diaminoheptanedioate => LL-2,6-Diaminoheptanedioate. N-Succinyl-LL-2,6-diaminoheptanedioate + H2O <=> Succinate + LL-2,6-Diaminoheptanedioate (R02734, EC 3.5.1.18). Catalysed by succinyl-diaminopimelate desuccinylase: HMPREF0946_01034.
- L-Homoserine => O-Phospho-L-homoserine. ATP + L-Homoserine <=> ADP + O-Phospho-L-homoserine (R01771, EC 2.7.1.39). Catalysed by homoserine kinase type II: HMPREF0946_00393.
- L-Cystathionine => L-Homocysteine. L-Cystathionine + H2O <=> L-Homocysteine + Ammonia + Pyruvate (R01286, EC 4.4.1.13). Catalysed by cysteine-S-conjugate beta-lyase: HMPREF0946_00231, HMPREF0946_00646.
- L-Homocysteine => L-Methionine. 5-Methyltetrahydrofolate + L-Homocysteine <=> Tetrahydrofolate + L-Methionine (R00946, EC 2.1.1.13). Catalysed by 5-methyltetrahydrofolate--homocysteine methyltransferase: HMPREF0946_01525.
- L-Threonine => 2-Oxobutanoate. L-Threonine <=> 2-Oxobutanoate + Ammonia (R00996, EC 4.3.1.19). Catalysed by threonine dehydratase: HMPREF0946_01415.
- L-Methionine => S-Adenosyl-L-methionine. Orthophosphate + Diphosphate + S-Adenosyl-L-methionine <=> ATP + L-Methionine + H2O (R00177, EC 2.5.1.6). Catalysed by S-adenosylmethionine synthetase: HMPREF0946_00886.
- S-Adenosyl-L-homocysteine => S-Ribosyl-L-homocysteine. S-Adenosyl-L-homocysteine + H2O <=> S-Ribosyl-L-homocysteine + Adenine (R00194, EC 3.2.2.9). Catalysed by adenosylhomocysteine nucleosidase: HMPREF0946_00477.
- D-Fructose 6-phosphate <=> D-Fructose 1,6-bisphosphate. ATP + D-Fructose 6-phosphate <=> ADP + D-Fructose 1,6-bisphosphate (R00756, EC 2.7.1.11). Catalysed by 6-phosphofructokinase 1: HMPREF0946_01975.
- D-Fructose 1,6-bisphosphate <=> D-Glyceraldehyde 3-phosphate. D-Fructose 1,6-bisphosphate <=> Glycerone phosphate + D-Glyceraldehyde 3-phosphate (R01068, EC 4.1.2.13). Catalysed by fructose-bisphosphate aldolase, class I: HMPREF0946_00985.
- 3-Phospho-D-glycerate <=> 3-Phosphonooxypyruvate. 3-Phospho-D-glycerate + NAD+ <=> 3-Phosphonooxypyruvate + NADH + H+ (R01513, EC 1.1.1.95). Catalysed by D-3-phosphoglycerate dehydrogenase / 2-oxoglutarate reductase: HMPREF0946_01350.
- 3-(4-Hydroxyphenyl)pyruvate => L-Tyrosine. L-Tyrosine + 2-Oxoglutarate <=> 3-(4-Hydroxyphenyl)pyruvate + L-Glutamate (R00734, EC 2.6.1.1, 2.6.1.57). Catalysed by aspartate aminotransferase: HMPREF0946_00599; aromatic-amino-acid transaminase: HMPREF0946_00904.
- Prephenate => L-Arogenate. Oxaloacetate + L-Arogenate <=> L-Aspartate + Prephenate (R01731, EC 2.6.1.57). Catalysed by aromatic-amino-acid transaminase: HMPREF0946_00904.
- O-Acetyl-L-serine + Hydrogen sulfide => L-Cysteine. O-Acetyl-L-serine + Hydrogen sulfide <=> L-Cysteine + Acetate (R00897, EC 2.5.1.47). Catalysed by cysteine synthase: HMPREF0946_00515, HMPREF0946_00677.
- D-Ribose 5-phosphate => 5-Phospho-alpha-D-ribose 1-diphosphate. ATP + D-Ribose 5-phosphate <=> AMP + 5-Phospho-alpha-D-ribose 1-diphosphate (R01049, EC 2.7.6.1). Catalysed by ribose-phosphate pyrophosphokinase: HMPREF0946_02090.
- L-Aspartate <=> Oxaloacetate. L-Aspartate + 2-Oxoglutarate <=> Oxaloacetate + L-Glutamate (R00355, EC 2.6.1.1). Catalysed by aspartate aminotransferase: HMPREF0946_00599.
- L-Aspartate => L-Asparagine. ATP + L-Aspartate + Ammonia <=> AMP + Diphosphate + L-Asparagine (R00483, EC 6.3.1.1). Catalysed by aspartate--ammonia ligase: HMPREF0946_00261.
- L-Glutamate => L-Glutamine. ATP + L-Glutamate + Ammonia <=> ADP + Orthophosphate + L-Glutamine (R00253, EC 6.3.1.2). Catalysed by glutamine synthetase: HMPREF0946_00732.
- L-Threonine <=> Glycine. L-Threonine <=> Glycine + Acetaldehyde (R00751, EC 4.1.2.48). Catalysed by threonine aldolase: HMPREF0946_00295.
- Glycine <=> L-Serine. 5,10-Methylenetetrahydrofolate + Glycine + H2O <=> Tetrahydrofolate + L-Serine (R00945, EC 2.1.2.1). Catalysed by glycine hydroxymethyltransferase: HMPREF0946_01282.
- L-Serine => Pyruvate. L-Serine <=> Pyruvate + Ammonia (R00220, EC 4.3.1.17, 4.3.1.19). Catalysed by L-serine dehydratase: HMPREF0946_00557; threonine dehydratase: HMPREF0946_01415.
- O-Phospho-L-serine => L-Cysteine. O-Phospho-L-serine + Hydrogen sulfide <=> L-Cysteine + Orthophosphate (R07274, EC 2.5.1.47). Catalysed by cysteine synthase: HMPREF0946_00515, HMPREF0946_00677.

This pathway is Biosynthesis of amino acids - Fusobacterium vincentii 3_1_36A2.
KEGG pathway fnc01230
Class: Pathway map

This map presents a modular architecture of the biosynthesis pathways of twenty amino acids, which may be viewed as consisting of the core part and its extensions. The core part is the KEGG module for conversion of three-carbon compounds from glyceraldehyde-3P to pyruvate, together with the pathways around serine and glycine. This KEGG module is the most conserved one in the KEGG MODULE database and is found in almost all the completely sequenced genomes. The extensions are the pathways containing the reaction modules RM001, RM033, RM032, and RM002 for biosynthesis of branched-chain amino acids (left) and basic amino acids (bottom), and the pathways for biosynthesis of histidine and aromatic amino acids (top right). It is interesting to note that the so-called essential amino acids that cannot be synthesized in human and other organisms generally appear in these extensions. Furthermore, the bottom extension of basic amino acids appears to be most divergent containing multiple pathways for lysine biosynthesis and multiple gene sets for arginine biosynthesis.

Modules complete in this genome
- PRPP biosynthesis, ribose-5P => PRPP (M00005)
